AGORA2 Enterococcus faecium UAA210: Ubiquinone and other terpenoid-quinone biosynthesis
Organism: Enterococcus faecium UAA210
19 reactions and 2 genes.

reaction | equation | compartment | EC | gene rule | PMID
ICHORS: isochorismate synthase | chorismate ⇌ Isochorismate | cytosol | 5.4.99.6 | - | -
2S6HCC: 2 succinyl 6 hydroxy 2 4 cyclohexadiene 1 carboxylate synthase | 2-Oxoglutarate + H+ + Isochorismate ⇌ 2-Succinyl-6-hydroxy-2,4-cyclohexadiene-1-carboxylate + CO2 + Pyruvate | cytosol | 4.2.99.20, 2.2.1.9 | - | -
SUCBZS: O-succinylbenzoate-CoA synthase | 2-Succinyl-6-hydroxy-2,4-cyclohexadiene-1-carboxylate → H2O + o-Succinylbenzoate | cytosol | 4.2.1.- | - | -
SUCBZL: o-succinylbenzoate-CoA ligase | ATP + CoA + o-Succinylbenzoate → AMP + Diphosphate + O-Succinylbenzoyl-CoA | cytosol | 6.2.1.26 | - | -
DHNAS: 1,4-dihydroxy-2-naphthoyl-CoA synthase | H+ + O-Succinylbenzoyl-CoA → 1,4-Dihydroxy-2-naphthoyl-CoA + H2O | cytosol | - | - | -
NCOAH: 1,4-dihydroxy-2-naphthoyl-CoA hydrolase | 1,4-Dihydroxy-2-naphthoyl-CoA + H2O → CoA + 1,4-Dihydroxy-2-naphthoate + H+ | cytosol | - | - | -
DHNAOT: 1,4-dihydroxy-2-naphthoate octaprenyltransferase | 1,4-Dihydroxy-2-naphthoate + all-trans-Octaprenyl diphosphate → 2-Demethylmenaquinone 8 + CO2 + H+ + Diphosphate | cytosol | - | 1158635.3.2586.peg | -
AMMQT8r: S-adenosylmethione:2-demthylmenaquinone methyltransferase (menaquinone 8) | 2-Demethylmenaquinone 8 + S-Adenosyl-L-methionine ⇌ S-Adenosyl-L-homocysteine + H+ + Menaquinone 8 | cytosol | - | - | -
AMMQT72: S-adenosylmethione,2-demthylmenaquinone methyltransferase (menaquinone 7) | S-Adenosyl-L-homocysteine + Menaquinol 7 + NADP+ → 2-Demethylmenaquinone 7 + S-Adenosyl-L-methionine + NADPH | cytosol | - | - | -
DHNAOT7: 1,4-dihydroxy-2-naphthoate polyprenyltransferase | 2-Demethylmenaquinone 7 + CO2 + NADH + Diphosphate → 1,4-Dihydroxy-2-naphthoate + all-trans-Heptaprenyl diphosphate + NAD+ | cytosol | 2.5.1.74 | - | -
DHNAOT4: 1,4-dihydroxy-2-naphthoate octaprenyltransferase | 1,4-Dihydroxy-2-naphthoate + H+ + all-trans-Octaprenyl diphosphate → 2-Demethylmenaquinol 8 + CO2 + Diphosphate | cytosol | 2.5.1.74 | - | -
AMMQLT8: S-adenosylmethione:2-demthylmenaquinole methyltransferase (menaquinone 8) | 2-Demethylmenaquinol 8 + S-Adenosyl-L-methionine → S-Adenosyl-L-homocysteine + H+ + Menaquinol 8 | cytosol | 2.1.1.163 | - | -
DMQMT: 3-Dimethylubiquinonol 3-methyltransferase | 2-Octaprenyl-3-methyl-5-hydroxy-6-methoxy-1,4-benzoquinol + S-Adenosyl-L-methionine → S-Adenosyl-L-homocysteine + H+ + Ubiquinol-8 | cytosol | 2.1.1.64 | - | -
OMBZLM: 2-Octaprenyl-6-methoxy-benzoquinol methylase | 2-Octaprenyl-6-methoxy-1,4-benzoquinol + S-Adenosyl-L-methionine → 2-Octaprenyl-3-methyl-6-methoxy- 1,4-benzoquinol + S-Adenosyl-L-homocysteine + H+ | cytosol | 2.1.1.201 | - | -
OMMBLHX3: 2-Octaprenyl-3-methyl-6-methoxy-1,4-benzoquinol hydroxylase (anaerobic) | 2-Octaprenyl-3-methyl-6-methoxy- 1,4-benzoquinol + 2 ATP + 3 H2O + NAD+ → 2-Octaprenyl-3-methyl-5-hydroxy-6-methoxy-1,4-benzoquinol + 2 ADP + 3 H+ + NADH + 2 phosphate | cytosol | 1.14.13.- | - | -
NPHS: naphthoate synthase | O-Succinylbenzoyl-CoA → CoA + 1,4-Dihydroxy-2-naphthoate | cytosol | 4.1.3.36 | - | -
OMPHHX3: 2-octaprenyl-6-methoxyphenol hydroxylase (anaerobic) | 2-Octaprenyl-6-methoxyphenol + 2 ATP + 3 H2O + NAD+ → 2-Octaprenyl-6-methoxy-1,4-benzoquinol + 2 ADP + 3 H+ + NADH + 2 phosphate | cytosol | 1.14.13.- | - | -
OPHBDC: Octaprenyl-hydroxybenzoate decarboxylase | 3-Octaprenyl-4-hydroxybenzoate + H+ → 2-Octaprenylphenol + CO2 | cytosol | 4.1.1.- | 1158635.3.461_6.peg | -
OPHHX3: 2-Octaprenylphenol hydroxylase (anaerobic) | 2-Octaprenylphenol + 2 ATP + 3 H2O + NAD+ → 2-Octaprenyl-6-hydroxyphenol + 2 ADP + 3 H+ + NADH + 2 phosphate | cytosol | - | - | -